Cofactor and Prosthetic Group Biosynthesis in an organism or community that the file does not name
Subsystem of bin26.fa_assembly.RAST.mdl (vicru93/Community-scale-metabolic-modelling-in-AD), a genome-scale metabolic model of an organism or community that the file does not name. It holds 8 reactions and 10 genes.
The model file names no subsystems; reactions are grouped by the subsystem or pathway that their identifiers have in BiGG, VMH, KEGG or MetaCyc, so a group may be only a fragment of its pathway.

- ATP + 1-Deoxy-D-xylulose => ADP + H+ + 1-deoxy-D-xylulose5-phosphate in the cytosol. 1-Deoxy-D-xylulose kinase (EC 2.7.1.-), encoded by bin26.fa_assembly.RAST.CDS.2448_mRNA and bin26.fa_assembly.RAST.CDS.1602 and bin26.fa_assembly.RAST.CDS.1955 and bin26.fa_assembly.RAST.CDS.2795_mRNA and bin26.fa_assembly.RAST.CDS.1602_mRNA and bin26.fa_assembly.RAST.CDS.2795 and bin26.fa_assembly.RAST.CDS.1955_mRNA and bin26.fa_assembly.RAST.CDS.386 and bin26.fa_assembly.RAST.CDS.386_mRNA and bin26.fa_assembly.RAST.CDS.2448.
- Succinylbenzoyl-CoA => CoA + 1-4-Dihydroxy-2-naphthoate in the cytosol. O-Succinylbenzoyl-CoA 1,4-dihydroxy-2-naphthoate-lyase (EC 4.1.3.36), no gene assigned.
- 2-Octaprenyl-6-methoxyphenol + 3 H2O + 2 ATP + NAD => 2-Octaprenyl-6-methoxy-1,4-benzoquinol + NADH + 2 ADP + 2 Phosphate + 3 H+ in the cytosol. 2-octaprenyl-6-methoxyphenol hydroxylase (anaerobic), no gene assigned.
- NADH + H+ + 2-C-methyl-D-erythritol2-4-cyclodiphosphate => H2O + NAD + 1-Hydroxy-2-methyl-2-butenyl 4-diphosphate in the cytosol. 2C-methyl-D-erythritol 2,4 cyclodiphosphate dehydratase, no gene assigned.
- ProtoporphyrinogenIX + 3 Fumarate => Protoporphyrin + 3 Succinate in the cytosol. protoporphyrinogen oxidase (anaerobic) (EC 1.3.3.4), no gene assigned.
- S-Adenosyl-L-methionine + 2-Demethylmenaquinone 8 => S-Adenosyl-homocysteine + H+ + Menaquinone 8 in the cytosol. S-adenosylmethione:2-demethylmenaquinone methyltransferase, no gene assigned.
- 2-Octaprenyl3-methyl-6-methoxy- 1,4-benzoquinol + 3 H2O + 2 ATP + NAD => NADH + 2 ADP + 2 Phosphate + 3 H+ + 2-Octaprenyl-3-methyl-5-hydroxy-6-methoxy-1,4-benzoquinol in the cytosol. 2-Octaprenyl-3-methyl-6-methoxy-1,4-benzoquinol hydroxylase (anaerobic), no gene assigned.
- 2-Octaprenylphenol + 3 H2O + 2 ATP + NAD => 2-Octaprenyl-6-hydroxyphenol + NADH + 2 ADP + 2 Phosphate + 3 H+ in the cytosol. 2-Octaprenylphenol hydroxylase (anaerobic), no gene assigned.

Genes: bin26.fa_assembly.RAST.CDS.2448_mRNA, bin26.fa_assembly.RAST.CDS.1602, bin26.fa_assembly.RAST.CDS.1955, bin26.fa_assembly.RAST.CDS.2795_mRNA, bin26.fa_assembly.RAST.CDS.1602_mRNA, bin26.fa_assembly.RAST.CDS.2795, bin26.fa_assembly.RAST.CDS.1955_mRNA, bin26.fa_assembly.RAST.CDS.386, bin26.fa_assembly.RAST.CDS.386_mRNA, bin26.fa_assembly.RAST.CDS.2448